Cardiolipin Biosynthesis CL(i-12:0/i-24:0/a-13:0/i-18:0) (SMP0054646, PW055554)

Organism: Homo sapiens
Category: Disease

Summary
Cardiolipin (CL) is an important component of the inner mitochondrial membrane where it constitutes about 20% of the total lipid composition. It is essential for the optimal function of numerous enzymes that are involved in mitochondrial energy metabolism. (Wikipedia) Cardiolipin biosynthesis occurs mainly in the mitochondria, but there also exists an alternative synthesis route for CDP-diacylglycerol that takes place in the endoplasmic reticulum. This second route may supplement this pathway. All membrane-localized enzymes are coloured dark green in the image. First, dihydroxyacetone phosphate (or glycerone phosphate) from glycolysis is used by the cytosolic enzyme glycerol-3-phosphate dehydrogenase [NAD(+)] to synthesize sn-glycerol 3-phosphate. Second, the mitochondrial outer membrane enzyme glycerol-3-phosphate acyltransferase esterifies an acyl-group to the sn-1 position of sn-glycerol 3-phosphate to form 1-acyl-sn-glycerol 3-phosphate (lysophosphatidic acid or LPA). Third, the enzyme 1-acyl-sn-glycerol-3-phosphate acyltransferase converts LPA into phosphatidic acid (PA or 1,2-diacyl-sn-glycerol 3-phosphate) by esterifying an acyl-group to the sn-2 position of the glycerol backbone. PA is then transferred to the inner mitochondrial membrane to continue cardiolipin synthesis. Fourth, magnesium-dependent phosphatidate cytidylyltransferase catalyzes the conversion of PA into CDP-diacylglycerol. Fifth, CDP-diacylglycerol--glycerol-3-phosphate 3-phosphatidyltransferase synthesizes phosphatidylglycerophosphate (PGP). Sixth, phosphatidylglycerophosphatase and protein-tyrosine phosphatase dephosphorylates PGP to form phosphatidylglycerol (PG). Last, cardiolipin synthase catalyzes the synthesis of cardiolipin by transferring a phosphatidyl group from a second CDP-diacylglycerol to PG. It requires a divalent metal cation cofactor. Newly synthesized cardiolipins undergo remodeling, a process carried out by the enzyme tafazzin. A mutated tafazzin gene disrupts this post-synthetic remodeling and causes Barth syndrome (BTHS), an X-linked human disease (PMID: 16973164). BTHS patients seem to lack acyl specificity and consequently, many potential cardiolipin species can exist (PMID: 16226238).

Steps
1. NADH + Dihydroxyacetone phosphate + Hydrogen Ion => NAD + Glycerol 3-phosphate; catalyst: Glycerol-3-phosphate dehydrogenase [NAD(+)], cytoplasmic (GPD1)
2. Isododecanoyl-CoA + Glycerol 3-phosphate => Coenzyme A + LPA(i-12:0/0:0); catalyst: Glycerol-3-phosphate acyltransferase 1, mitochondrial (GPAM)
3. LPA(i-12:0/0:0) + Isotetracosanoyl-CoA => Coenzyme A + PA(i-12:0/i-24:0); catalyst: 1-acyl-sn-glycerol-3-phosphate acyltransferase epsilon (AGPAT5)
4. PA(i-12:0/i-24:0) + Cytidine triphosphate => CDP-DG(i-12:0/i-24:0) + Pyrophosphate; catalyst: Phosphatidate cytidylyltransferase 2 (CDS2); EC 2.7.7.41
5. CDP-DG(i-12:0/i-24:0) + Glycerol 3-phosphate => Cytidine monophosphate + PGP(i-12:0/i-24:0); catalyst: CDP-diacylglycerol--glycerol-3-phosphate 3-phosphatidyltransferase, mitochondrial (PGS1); EC 2.7.8.5
6. Water + PGP(i-12:0/i-24:0) => PG(i-12:0/i-24:0) + Phosphate; catalyst: Phosphatidylglycerophosphatase and protein-tyrosine phosphatase 1 (PTPMT1)
7. PG(i-12:0/i-24:0) + CDP-DG(a-13:0/i-18:0) => Cytidine monophosphate + CL(i-12:0/i-24:0/a-13:0/i-18:0); catalyst: Cardiolipin synthase (CRLS1)

Linked pathways
Glycolysis via Dihydroxyacetone phosphate

Proteins
Phosphatidate cytidylyltransferase 2 (CDS2, O95674); Cardiolipin synthase (CRLS1, Q9UJA2); CDP-diacylglycerol--glycerol-3-phosphate 3-phosphatidyltransferase, mitochondrial (PGS1, Q32NB8); Glycerol-3-phosphate acyltransferase 1, mitochondrial (GPAM, Q9HCL2); Glycerol-3-phosphate dehydrogenase [NAD(+)], cytoplasmic (GPD1, P21695); Phosphatidylglycerophosphatase and protein-tyrosine phosphatase 1 (PTPMT1, Q8WUK0); 1-acyl-sn-glycerol-3-phosphate acyltransferase epsilon (AGPAT5, Q9NUQ2)

Metabolites
CDP-DG(a-13:0/i-18:0); CDP-DG(i-12:0/i-24:0); CL(i-12:0/i-24:0/a-13:0/i-18:0); Coenzyme A; Cytidine monophosphate; Cytidine triphosphate; Dihydroxyacetone phosphate; Glycerol 3-phosphate; Hydrogen Ion; Isododecanoyl-CoA; Isotetracosanoyl-CoA; LPA(i-12:0/0:0); NAD; NADH; PA(i-12:0/i-24:0); PG(i-12:0/i-24:0); PGP(i-12:0/i-24:0); Phosphate; Pyrophosphate; Water

References
PMID 16678169, PMID 21173190, PMID 22409430, PMID 18238778, PMID 16460752, PMID 24549054, PMID 7772607, PMID 14702039, PMID 17974005